One subsystem of 151 (SBRG/bigg_models), a genome-scale metabolic model of an organism or community that the file does not name: 9 reactions and 8 genes.

1. Aminoacetone:oxygen oxidoreductase(deaminating)(flavin-containing), EC 1.4.3.21, 1.4.3.4, 1.4.3.6
   O2 + Aminoacetone + H2O => Ammonium + Hydrogen peroxide + Methylglyoxal  (cytosol)

2. Aldose reductase (methylglyoxal), EC 1.1.1, 1.1.1.-
   H+ + Methylglyoxal + NADPH => Acetol + NADP+  (cytosol)
   Genes: ECW_m3283 or ECW_m0204 or ECW_m1950 or ECW_m3274

3. Glyoxalase III, EC 4.2.1.130
   H2O + Methylglyoxal => D-Lactate + H+  (cytosol)

4. D-Lactaldehyde:NAD+ 1-oxidoreductase, EC 1.1.1.78, 1.1.1.79
   NADH + H+ + Methylglyoxal => D-Lactaldehyde + NAD+  (cytosol)
   Genes: ECW_m4302

5. Lacaldehyde reductase (R-propane-1,2-diol forming), EC 1.1.1.77
   NADH + D-Lactaldehyde + H+ <=> NAD+ + (R)-Propane-1,2-diol  (cytosol)

6. L-Lactaldehyde:NADP+ 1-oxidoreductase, EC 1.1.1.283, 1.2.1.49
   NADPH + H+ + Methylglyoxal => L-Lactaldehyde + NADP+  (cytosol)

7. Lactoylglutathione lyase, EC 4.4.1.5
   Reduced glutathione + Methylglyoxal => (R)-S-Lactoylglutathione  (cytosol)
   Genes: ECW_m1818

8. Hydroxyacylglutathione hydrolase, EC 3.1.2.6
   H2O + (R)-S-Lactoylglutathione => Reduced glutathione + D-Lactate + H+  (cytosol)
   Genes: ECW_m0209

9. Methylglyoxal synthase, EC 4.2.3.3
   Dihydroxyacetone phosphate => Phosphate + Methylglyoxal  (cytosol)
   Genes: ECW_m1073

Genes: ECW_m3283, ECW_m0204, ECW_m1950, ECW_m3274, ECW_m0209, ECW_m4302, ECW_m1818, ECW_m1073

Subsystem: Methylglyoxal Metabolism